Biosynthesis of secondary metabolites - Chlamydia trachomatis L2/434/Bu(i)
KEGG pathway ctli01110
Organism: Chlamydia trachomatis L2/434/Bu(i) (Prokaryotes > Bacteria > Chlamydiota > Chlamydia)
Genes are placed on KEGG's reference pathway by orthology. The organism may not use every step.
Only part of this genome's gene assignments is listed here.
Class: Pathway map

## Heme biosynthesis, plants and bacteria, glutamate => heme (module M00121, complete in this genome)
(1) L-Glutamate <=> L-Glutamyl-tRNA(Glu). tRNA(Glu) + L-Glutamate + ATP <=> L-Glutamyl-tRNA(Glu) + Diphosphate + AMP (R05578, EC 6.1.1.17). Catalysed by glutamyl-tRNA synthetase: CTLINITIAL_03665.
(2) L-Glutamyl-tRNA(Glu) <=> (S)-4-Amino-5-oxopentanoate. L-Glutamyl-tRNA(Glu) + NADPH + H+ <=> (S)-4-Amino-5-oxopentanoate + tRNA(Glu) + NADP+ (R04109, EC 1.2.1.70). Catalysed by glutamyl-tRNA reductase: CTLINITIAL_00170.
(3) (S)-4-Amino-5-oxopentanoate <=> 5-Aminolevulinate. 5-Aminolevulinate <=> (S)-4-Amino-5-oxopentanoate (R02272, EC 5.4.3.8). Catalysed by glutamate-1-semialdehyde 2,1-aminomutase: CTLINITIAL_02425.
(4) 5-Aminolevulinate <=> Porphobilinogen. 2 5-Aminolevulinate <=> Porphobilinogen + 2 H2O (R00036, EC 4.2.1.24). Catalysed by porphobilinogen synthase: CTLINITIAL_00005.
(5) Porphobilinogen <=> Hydroxymethylbilane. 4 Porphobilinogen + H2O <=> Hydroxymethylbilane + 4 Ammonia (R00084, EC 2.5.1.61). Catalysed by hydroxymethylbilane synthase: CTLINITIAL_02875.
(6) Hydroxymethylbilane <=> Uroporphyrinogen III. Hydroxymethylbilane <=> Uroporphyrinogen III + H2O (R03165, EC 4.2.1.75). Catalysed by uroporphyrinogen-III synthase: CTLINITIAL_03600.
(7) Uroporphyrinogen III <=> Coproporphyrinogen III. Uroporphyrinogen III <=> Coproporphyrinogen III + 4 CO2 (R03197, EC 4.1.1.37). Catalysed by uroporphyrinogen decarboxylase: CTLINITIAL_00620.
(8) Coproporphyrinogen III <=> Protoporphyrinogen IX. Coproporphyrinogen III + 2 S-Adenosyl-L-methionine <=> Protoporphyrinogen IX + 2 CO2 + 2 L-Methionine + 2 5'-Deoxyadenosine (R06895, EC 1.3.98.3). Catalysed by oxygen-independent coproporphyrinogen III oxidase: CTLINITIAL_00615.
(9) Protoporphyrinogen IX <=> Protoporphyrin. Protoporphyrinogen IX + 3 Oxygen <=> Protoporphyrin + 3 Hydrogen peroxide (R03222, EC 1.3.3.4). Catalysed by protoporphyrinogen/coproporphyrinogen III oxidase: CTLINITIAL_00610.
(10) Protoporphyrin <=> Heme. Protoporphyrin + Fe2+ <=> Heme + 2 H+ (R00310, EC 4.98.1.1). Catalysed by protoporphyrin/coproporphyrin ferrochelatase: CTLINITIAL_03890.

## Shikimate pathway, phosphoenolpyruvate + erythrose-4P => chorismate (module M00022, complete in this genome)
(1) Phosphoenolpyruvate + D-Erythrose 4-phosphate <=> 2-Dehydro-3-deoxy-D-arabino-heptonate 7-phosphate. Phosphoenolpyruvate + D-Erythrose 4-phosphate + H2O <=> 2-Dehydro-3-deoxy-D-arabino-heptonate 7-phosphate + Orthophosphate (R01826, EC 2.5.1.54). Catalysed by 3-deoxy-7-phosphoheptulonate synthase: CTLINITIAL_03325.
(2) 2-Dehydro-3-deoxy-D-arabino-heptonate 7-phosphate <=> 3-Dehydroquinate. 2-Dehydro-3-deoxy-D-arabino-heptonate 7-phosphate <=> 3-Dehydroquinate + Orthophosphate (R03083, EC 4.2.3.4). Catalysed by 3-dehydroquinate synthase: CTLINITIAL_03255.
(3) 3-Dehydroquinate <=> 3-Dehydroshikimate. 3-Dehydroquinate <=> 3-Dehydroshikimate + H2O (R03084, EC 4.2.1.10). Catalysed by 3-dehydroquinate dehydratase / shikimate dehydrogenase: CTLINITIAL_03260.
(4) 3-Dehydroshikimate <=> Shikimate. Shikimate + NADP+ <=> 3-Dehydroshikimate + NADPH + H+ (R02413, EC 1.1.1.25). Catalysed by 3-dehydroquinate dehydratase / shikimate dehydrogenase: CTLINITIAL_03260.
(5) Shikimate <=> Shikimate 3-phosphate. ATP + Shikimate <=> ADP + Shikimate 3-phosphate (R02412, EC 2.7.1.71). Catalysed by shikimate kinase: CTLINITIAL_03245.
(6) Shikimate 3-phosphate <=> 5-O-(1-Carboxyvinyl)-3-phosphoshikimate. Phosphoenolpyruvate + Shikimate 3-phosphate <=> Orthophosphate + 5-O-(1-Carboxyvinyl)-3-phosphoshikimate (R03460, EC 2.5.1.19). Catalysed by 3-phosphoshikimate 1-carboxyvinyltransferase: CTLINITIAL_03240.
(7) 5-O-(1-Carboxyvinyl)-3-phosphoshikimate <=> Chorismate. 5-O-(1-Carboxyvinyl)-3-phosphoshikimate <=> Chorismate + Orthophosphate (R01714, EC 4.2.3.5). Catalysed by chorismate synthase: CTLINITIAL_03250.

## Riboflavin biosynthesis, plants and bacteria, GTP => riboflavin/FMN/FAD (module M00125, partly present)
(1) GTP <=> 2,5-Diamino-6-(5-phospho-D-ribosylamino)pyrimidin-4(3H)-one. GTP + 4 H2O <=> Formate + 2,5-Diamino-6-(5-phospho-D-ribosylamino)pyrimidin-4(3H)-one + 2 Orthophosphate (R00425, EC 3.5.4.25). Catalysed by 3,4-dihydroxy 2-butanone 4-phosphate synthase / GTP cyclohydrolase II: CTLINITIAL_00535.
(2) 2,5-Diamino-6-(5-phospho-D-ribosylamino)pyrimidin-4(3H)-one <=> 5-Amino-6-(5'-phosphoribosylamino)uracil. 2,5-Diamino-6-(5-phospho-D-ribosylamino)pyrimidin-4(3H)-one + H2O <=> 5-Amino-6-(5'-phosphoribosylamino)uracil + Ammonia (R03459, EC 3.5.4.26). Catalysed by diaminohydroxyphosphoribosylaminopyrimidine deaminase / 5-amino-6-(5-phosphoribosylamino)uracil reductase: CTLINITIAL_00530.
(3) 5-Amino-6-(5'-phosphoribosylamino)uracil <=> 5-Amino-6-(5'-phospho-D-ribitylamino)uracil. 5-Amino-6-(5'-phospho-D-ribitylamino)uracil + NADP+ <=> 5-Amino-6-(5'-phosphoribosylamino)uracil + NADPH + H+ (R03458, EC 1.1.1.193). Catalysed by diaminohydroxyphosphoribosylaminopyrimidine deaminase / 5-amino-6-(5-phosphoribosylamino)uracil reductase: CTLINITIAL_00530.
(4) 5-Amino-6-(5'-phospho-D-ribitylamino)uracil <=> 5-Amino-6-(1-D-ribitylamino)uracil. Reaction R07280.
(5) New starting compound: D-Ribulose 5-phosphate <=> L-3,4-Dihydroxybutan-2-one 4-phosphate. D-Ribulose 5-phosphate <=> L-3,4-Dihydroxybutan-2-one 4-phosphate + Formate (R07281, EC 4.1.99.12). Catalysed by 3,4-dihydroxy 2-butanone 4-phosphate synthase / GTP cyclohydrolase II: CTLINITIAL_00535.
(6) 5-Amino-6-(1-D-ribitylamino)uracil + L-3,4-Dihydroxybutan-2-one 4-phosphate <=> 6,7-Dimethyl-8-(D-ribityl)lumazine. 5-Amino-6-(1-D-ribitylamino)uracil + L-3,4-Dihydroxybutan-2-one 4-phosphate <=> 6,7-Dimethyl-8-(D-ribityl)lumazine + 2 H2O + Orthophosphate (R04457, EC 2.5.1.78). Catalysed by 6,7-dimethyl-8-ribityllumazine synthase: CTLINITIAL_00540.
(7) 6,7-Dimethyl-8-(D-ribityl)lumazine <=> Riboflavin. 2 6,7-Dimethyl-8-(D-ribityl)lumazine <=> Riboflavin + 5-Amino-6-(1-D-ribitylamino)uracil (R00066, EC 2.5.1.9). Catalysed by riboflavin synthase: CTLINITIAL_03445.
(8) Riboflavin <=> FMN. ATP + Riboflavin <=> ADP + FMN (R00549, EC 2.7.1.26). Catalysed by riboflavin kinase / FMN adenylyltransferase: CTLINITIAL_01835.
(9) FMN <=> FAD. ATP + FMN <=> Diphosphate + FAD (R00161, EC 2.7.7.2). Catalysed by riboflavin kinase / FMN adenylyltransferase: CTLINITIAL_01835.

## C5 isoprenoid biosynthesis, non-mevalonate pathway (module M00096, partly present)
(1) D-Glyceraldehyde 3-phosphate + Pyruvate <=> 1-Deoxy-D-xylulose 5-phosphate. Pyruvate + D-Glyceraldehyde 3-phosphate <=> 1-Deoxy-D-xylulose 5-phosphate + CO2 (R05636, EC 2.2.1.7). Catalysed by 1-deoxy-D-xylulose-5-phosphate synthase: CTLINITIAL_03050.
(2) 1-Deoxy-D-xylulose 5-phosphate <=> 2-C-Methyl-D-erythritol 4-phosphate. 2-C-Methyl-D-erythritol 4-phosphate + NADP+ <=> 1-Deoxy-D-xylulose 5-phosphate + NADPH + H+ (R05688, EC 1.1.1.267). Catalysed by 1-deoxy-D-xylulose-5-phosphate reductoisomerase: CTLINITIAL_01730.
(3) 2-C-Methyl-D-erythritol 4-phosphate <=> 4-(Cytidine 5'-diphospho)-2-C-methyl-D-erythritol. 2-C-Methyl-D-erythritol 4-phosphate + CTP <=> 4-(Cytidine 5'-diphospho)-2-C-methyl-D-erythritol + Diphosphate (R05633, EC 2.7.7.60). Catalysed by 2-C-methyl-D-erythritol 4-phosphate cytidylyltransferase: CTLINITIAL_03760.
(4) 4-(Cytidine 5'-diphospho)-2-C-methyl-D-erythritol <=> 2-Phospho-4-(cytidine 5'-diphospho)-2-C-methyl-D-erythritol. 4-(Cytidine 5'-diphospho)-2-C-methyl-D-erythritol + ATP <=> 2-Phospho-4-(cytidine 5'-diphospho)-2-C-methyl-D-erythritol + ADP (R05634, EC 2.7.1.148). Catalysed by 4-diphosphocytidyl-2-C-methyl-D-erythritol kinase: CTLINITIAL_00925.
(5) 2-Phospho-4-(cytidine 5'-diphospho)-2-C-methyl-D-erythritol <=> 2-C-Methyl-D-erythritol 2,4-cyclodiphosphate. 2-Phospho-4-(cytidine 5'-diphospho)-2-C-methyl-D-erythritol <=> 2-C-Methyl-D-erythritol 2,4-cyclodiphosphate + CMP (R05637, EC 4.6.1.12). Catalysed by 2-C-methyl-D-erythritol 2,4-cyclodiphosphate synthase: CTLINITIAL_03605.
(6) 2-C-Methyl-D-erythritol 2,4-cyclodiphosphate <=> 1-Hydroxy-2-methyl-2-butenyl 4-diphosphate. 2-C-Methyl-D-erythritol 2,4-cyclodiphosphate + 2 Reduced ferredoxin <=> 1-Hydroxy-2-methyl-2-butenyl 4-diphosphate + H2O + 2 Oxidized ferredoxin (R08689, EC 1.17.7.1). Catalysed by (E)-4-hydroxy-3-methylbut-2-enyl-diphosphate synthase: CTLINITIAL_01655. Alternatively: 1-Hydroxy-2-methyl-2-butenyl 4-diphosphate + H2O + Oxidized flavodoxin <=> 2-C-Methyl-D-erythritol 2,4-cyclodiphosphate + Reduced flavodoxin (R10859, EC 1.17.7.3). Catalysed by (E)-4-hydroxy-3-methylbut-2-enyl-diphosphate synthase: CTLINITIAL_01655.
(7) 1-Hydroxy-2-methyl-2-butenyl 4-diphosphate <=> Isopentenyl diphosphate. 1-Hydroxy-2-methyl-2-butenyl 4-diphosphate + 2 Reduced ferredoxin + 2 H+ <=> Isopentenyl diphosphate + 2 Oxidized ferredoxin + H2O (R05884, EC 1.17.7.4). Catalysed by 4-hydroxy-3-methylbut-2-en-1-yl diphosphate reductase: CTLINITIAL_01250.
(8) Isopentenyl diphosphate <=> Dimethylallyl diphosphate. Reaction R01123.

## Lysine biosynthesis, DAP aminotransferase pathway, aspartate => lysine (module M00527, partly present)
(1) L-Aspartate <=> 4-Phospho-L-aspartate. ATP + L-Aspartate <=> ADP + 4-Phospho-L-aspartate (R00480, EC 2.7.2.4). Catalysed by aspartate kinase: CTLINITIAL_03220.
(2) 4-Phospho-L-aspartate <=> L-Aspartate 4-semialdehyde. L-Aspartate 4-semialdehyde + Orthophosphate + NADP+ <=> 4-Phospho-L-aspartate + NADPH + H+ (R02291, EC 1.2.1.11). Catalysed by aspartate-semialdehyde dehydrogenase: CTLINITIAL_03225.
(3) L-Aspartate 4-semialdehyde <=> (2S,4S)-4-Hydroxy-2,3,4,5-tetrahydrodipicolinate. L-Aspartate 4-semialdehyde + Pyruvate <=> (2S,4S)-4-Hydroxy-2,3,4,5-tetrahydrodipicolinate + H2O (R10147, EC 4.3.3.7). Catalysed by 4-hydroxy-tetrahydrodipicolinate synthase: CTLINITIAL_03215.
(4) (2S,4S)-4-Hydroxy-2,3,4,5-tetrahydrodipicolinate <=> 2,3,4,5-Tetrahydrodipicolinate. 2,3,4,5-Tetrahydrodipicolinate + NAD+ + H2O <=> (2S,4S)-4-Hydroxy-2,3,4,5-tetrahydrodipicolinate + NADH + H+ (R04198, EC 1.17.1.8). Catalysed by 4-hydroxy-tetrahydrodipicolinate reductase: CTLINITIAL_03230. Alternatively: 2,3,4,5-Tetrahydrodipicolinate + NADP+ + H2O <=> (2S,4S)-4-Hydroxy-2,3,4,5-tetrahydrodipicolinate + NADPH + H+ (R04199, EC 1.17.1.8). Catalysed by 4-hydroxy-tetrahydrodipicolinate reductase: CTLINITIAL_03230.
(5) 2,3,4,5-Tetrahydrodipicolinate <=> LL-2,6-Diaminoheptanedioate. LL-2,6-Diaminoheptanedioate + 2-Oxoglutarate <=> 2,3,4,5-Tetrahydrodipicolinate + L-Glutamate + H2O (R07613, EC 2.6.1.83). Catalysed by LL-diaminopimelate aminotransferase: CTLINITIAL_03365.
(6) LL-2,6-Diaminoheptanedioate <=> meso-2,6-Diaminoheptanedioate (R02735, EC 5.1.1.7). Catalysed by diaminopimelate epimerase: CTLINITIAL_03580.
(7) meso-2,6-Diaminoheptanedioate <=> L-Lysine. Reaction R00451.

## Trehalose biosynthesis, D-glucose-1P => trehalose (module M00565, partly present)
(1) D-Glucose 1-phosphate <=> ADP-glucose. ATP + D-Glucose 1-phosphate <=> Diphosphate + ADP-glucose (R00948, EC 2.7.7.27). Catalysed by glucose-1-phosphate adenylyltransferase: CTLINITIAL_03910.
(2) ADP-glucose <=> Amylose. ADP-glucose + Amylose <=> ADP + Amylose (R02421, EC 2.4.1.21). Catalysed by starch synthase: CTLINITIAL_00895.
(3) Amylose <=> Starch (R02110, EC 2.4.1.18). Catalysed by 1,4-alpha-glucan branching enzyme: CTLINITIAL_01300.
(4) Starch <=> Maltodextrin. Starch + n H2O <=> (n+1) Maltodextrin (R11261, EC 3.2.1.68). Catalysed by isoamylase: CTLINITIAL_01570.
(5) Maltodextrin <=> 1-alpha-D-[(1->4)-alpha-D-Glucosyl](n-1)-alpha-D-glucopyranoside. Reaction R01824.
(6) 1-alpha-D-[(1->4)-alpha-D-Glucosyl](n-1)-alpha-D-glucopyranoside <=> alpha,alpha-Trehalose. Reaction R11256.

## C10-C20 isoprenoid biosynthesis, bacteria (module M00364, partly present)
(1) Dimethylallyl diphosphate + Isopentenyl diphosphate <=> Geranyl diphosphate. Dimethylallyl diphosphate + Isopentenyl diphosphate <=> Diphosphate + Geranyl diphosphate (R01658, EC 2.5.1.1). Catalysed by geranylgeranyl diphosphate synthase, type II: CTLINITIAL_04655.
(2) Geranyl diphosphate + Isopentenyl diphosphate <=> trans,trans-Farnesyl diphosphate. Geranyl diphosphate + Isopentenyl diphosphate <=> Diphosphate + trans,trans-Farnesyl diphosphate (R02003, EC 2.5.1.10). Catalysed by geranylgeranyl diphosphate synthase, type II: CTLINITIAL_04655.
(3) trans,trans-Farnesyl diphosphate + Isopentenyl diphosphate <=> Geranylgeranyl diphosphate. trans,trans-Farnesyl diphosphate + Isopentenyl diphosphate <=> Diphosphate + Geranylgeranyl diphosphate (R02061, EC 2.5.1.29). Catalysed by geranylgeranyl diphosphate synthase, type II: CTLINITIAL_04655.

## Further reactions
* trans-Anhydromevalonate 5-phosphate <=> Isopentenyl phosphate. trans-Anhydromevalonate 5-phosphate <=> Isopentenyl phosphate + CO2 (R12895, EC 4.1.1.126). Catalysed by flavin prenyltransferase: CTLINITIAL_02475.
* Glycine <=> L-Serine. 5,10-Methylenetetrahydrofolate + Glycine + H2O <=> Tetrahydrofolate + L-Serine (R00945, EC 2.1.2.1). Catalysed by glycine hydroxymethyltransferase: CTLINITIAL_03590.
* Glycine <=> Ammonia. Glycine + Tetrahydrofolate + NAD+ <=> 5,10-Methylenetetrahydrofolate + Ammonia + CO2 + NADH + H+ (R01221, EC 1.4.1.27). Catalysed by dihydrolipoyl dehydrogenase: CTLINITIAL_04270.
* Demethylmenaquinol <=> Menaquinol. Demethylmenaquinol + S-Adenosyl-L-methionine <=> Menaquinol + S-Adenosyl-L-homocysteine (R09736, EC 2.1.1.163). Catalysed by demethylmenaquinone methyltransferase / 2-methoxy-6-polyprenyl-1,4-benzoquinol methylase: CTLINITIAL_03570.
* 4-Hydroxybenzoate + all-trans-Polyprenyl diphosphate <=> 4-Hydroxy-3-polyprenylbenzoate. all-trans-Polyprenyl diphosphate + 4-Hydroxybenzoate <=> 4-Hydroxy-3-polyprenylbenzoate + Diphosphate (R05000, EC 2.5.1.39). Catalysed by 4-hydroxybenzoate polyprenyltransferase: ubiA (CTLINITIAL_02470).
* 4-Hydroxy-3-polyprenylbenzoate <=> 2-Polyprenylphenol. 2-Polyprenylphenol + CO2 <=> 4-Hydroxy-3-polyprenylbenzoate (R04985, EC 4.1.1.98). Catalysed by flavin prenyltransferase: CTLINITIAL_02475.
* 2-Methoxy-6-all-trans-polyprenyl-1,4-benzoquinol <=> 5-Methoxy-2-methyl-3-(all-trans-polyprenyl)benzene-1,4-diol. S-Adenosyl-L-methionine + 2-Methoxy-6-all-trans-polyprenyl-1,4-benzoquinol <=> S-Adenosyl-L-homocysteine + 5-Methoxy-2-methyl-3-(all-trans-polyprenyl)benzene-1,4-diol (R09737, EC 2.1.1.201). Catalysed by demethylmenaquinone methyltransferase / 2-methoxy-6-polyprenyl-1,4-benzoquinol methylase: CTLINITIAL_03570.
* D-Mannose 6-phosphate <=> D-Mannose 1-phosphate (R01818, EC 5.4.2.8). Catalysed by phosphomannomutase: CTLINITIAL_02855.
* Indoleglycerol phosphate <=> Indole. Indoleglycerol phosphate <=> Indole + D-Glyceraldehyde 3-phosphate (R02340, EC 4.2.1.20). Catalysed by tryptophan synthase alpha chain: CTLINITIAL_02235; tryptophan synthase beta chain: CTLINITIAL_02230.
* (S)-Malate <=> Oxaloacetate. (S)-Malate + NAD+ <=> Oxaloacetate + NADH + H+ (R00342, EC 1.1.1.37). Catalysed by malate dehydrogenase: CTLINITIAL_03295.
* Indoleglycerol phosphate <=> L-Tryptophan. L-Serine + Indoleglycerol phosphate <=> L-Tryptophan + D-Glyceraldehyde 3-phosphate + H2O (R02722, EC 4.2.1.20). Catalysed by tryptophan synthase alpha chain: CTLINITIAL_02235; tryptophan synthase beta chain: CTLINITIAL_02230.
* Phenylpyruvate <=> L-Phenylalanine. L-Phenylalanine + 2-Oxoglutarate <=> Phenylpyruvate + L-Glutamate (R00694, EC 2.6.1.1). Catalysed by aspartate aminotransferase: CTLINITIAL_00025.
* trans,trans-Farnesyl diphosphate <=> di-trans,poly-cis-Undecaprenyl diphosphate. trans,trans-Farnesyl diphosphate + 8 Isopentenyl diphosphate <=> di-trans,poly-cis-Undecaprenyl diphosphate + 8 Diphosphate (R06447, EC 2.5.1.31). Catalysed by undecaprenyl diphosphate synthase: CTLINITIAL_03695.
* Acyl-carrier protein + Malonyl-CoA <=> Malonyl-[acyl-carrier protein]. Malonyl-CoA + Acyl-carrier protein <=> CoA + Malonyl-[acyl-carrier protein] (R01626, EC 2.3.1.39). Catalysed by [acyl-carrier-protein] S-malonyltransferase: CTLINITIAL_02570.
* Acetyl-CoA <=> Malonyl-CoA. ATP + Acetyl-CoA + HCO3- <=> ADP + Orthophosphate + Malonyl-CoA (R00742, EC 6.4.1.2). Catalysed by acetyl-CoA carboxylase, biotin carboxylase subunit: CTLINITIAL_01995; acetyl-CoA carboxylase carboxyl transferase subunit alpha: CTLINITIAL_02710; acetyl-CoA carboxylase carboxyl transferase subunit beta: CTLINITIAL_02845; acetyl-CoA carboxylase biotin carboxyl carrier protein: CTLINITIAL_01990.
* Malonyl-CoA <=> Dodecanoyl-[acyl-carrier protein]. Malonyl-CoA + Acetyl-CoA <=> Dodecanoyl-[acyl-carrier protein] (R11671). Catalysed by 3-oxoacyl-[acyl-carrier protein] reductase: CTLINITIAL_02565; enoyl-[acyl-carrier protein] reductase I: CTLINITIAL_01890; [acyl-carrier-protein] S-malonyltransferase: CTLINITIAL_02570.
* L-Aspartate <=> Oxaloacetate. L-Aspartate + 2-Oxoglutarate <=> Oxaloacetate + L-Glutamate (R00355, EC 2.6.1.1). Catalysed by aspartate aminotransferase: CTLINITIAL_00025.
* Pyruvate <=> Phosphoenolpyruvate. ATP + Pyruvate <=> ADP + Phosphoenolpyruvate (R00200, EC 2.7.1.40). Catalysed by pyruvate kinase: CTLINITIAL_03055.
* Pyruvate <=> Acetyl-CoA. Pyruvate + CoA + NAD+ <=> Acetyl-CoA + CO2 + NADH + H+ (R00209, EC 1.2.1.104). Catalysed by pyruvate dehydrogenase E1 component subunit alpha: CTLINITIAL_02605; pyruvate dehydrogenase E1 component subunit beta: CTLINITIAL_02610; dihydrolipoyl dehydrogenase: CTLINITIAL_04270; pyruvate dehydrogenase E2 component (dihydrolipoyllysine-residue acetyltransferase): CTLINITIAL_02615.
* Oxaloacetate <=> Phosphoenolpyruvate. GTP + Oxaloacetate <=> GDP + Phosphoenolpyruvate + CO2 (R00431, EC 4.1.1.32). Catalysed by phosphoenolpyruvate carboxykinase (GTP): CTLINITIAL_00420.
* Oxaloacetate <=> Phosphoenolpyruvate. ITP + Oxaloacetate <=> IDP + Phosphoenolpyruvate + CO2 (R00726, EC 4.1.1.32). Catalysed by phosphoenolpyruvate carboxykinase (GTP): CTLINITIAL_00420.
* 4-Coumarate <=> 4-Hydroxystyrene. 4-Coumarate <=> 4-Hydroxystyrene + CO2 (R02952, EC 4.1.1.102). Catalysed by flavin prenyltransferase: CTLINITIAL_02475.
* L-Tyrosine <=> 3-(4-Hydroxyphenyl)pyruvate. L-Tyrosine + 2-Oxoglutarate <=> 3-(4-Hydroxyphenyl)pyruvate + L-Glutamate (R00734, EC 2.6.1.1). Catalysed by aspartate aminotransferase: CTLINITIAL_00025.
* Dimethylallyl diphosphate <=> tRNA containing 6-isopentenyladenosine. Dimethylallyl diphosphate + tRNA adenine <=> Diphosphate + tRNA containing 6-isopentenyladenosine (R01122, EC 2.5.1.75). Catalysed by tRNA dimethylallyltransferase: CTLINITIAL_00725.
* Dimethylallyl diphosphate <=> 1-Hydroxy-2-methyl-2-butenyl 4-diphosphate. Dimethylallyl diphosphate + 2 Oxidized ferredoxin + H2O <=> 1-Hydroxy-2-methyl-2-butenyl 4-diphosphate + 2 Reduced ferredoxin + 2 H+ (R08210, EC 1.17.7.4). Catalysed by 4-hydroxy-3-methylbut-2-en-1-yl diphosphate reductase: CTLINITIAL_01250.
* 3-[(1-Carboxyvinyl)oxy]benzoate <=> 6-Amino-6-deoxyfutalosine. S-Adenosyl-L-methionine + 3-[(1-Carboxyvinyl)oxy]benzoate + H2O <=> 6-Amino-6-deoxyfutalosine + L-Methionine + HCO3- (R10667, EC 2.5.1.120). Catalysed by aminodeoxyfutalosine synthase: CTLINITIAL_03560.
* Dehypoxanthine futalosine <=> Cyclic dehypoxanthine futalosine. Dehypoxanthine futalosine + S-Adenosyl-L-methionine <=> Cyclic dehypoxanthine futalosine + 5'-Deoxyadenosine + L-Methionine (R08588, EC 1.21.98.1). Catalysed by cyclic dehypoxanthinyl futalosine synthase: CTLINITIAL_00730.
* L-Valine <=> 3-Methyl-2-oxobutanoic acid. L-Valine + H2O + NAD+ <=> 3-Methyl-2-oxobutanoic acid + Ammonia + NADH + H+ (R01434, EC 1.4.1.9). Catalysed by leucine dehydrogenase: CTLINITIAL_00765.
* L-Isoleucine <=> (S)-3-Methyl-2-oxopentanoic acid. L-Isoleucine + NAD+ + H2O <=> (S)-3-Methyl-2-oxopentanoic acid + Ammonia + NADH + H+ (R02196, EC 1.4.1.9). Catalysed by leucine dehydrogenase: CTLINITIAL_00765.
* 2-Oxoglutarate <=> Succinyl-CoA. 2-Oxoglutarate + CoA + NAD+ <=> Succinyl-CoA + CO2 + NADH + H+ (R08549, EC 1.2.1.105). Catalysed by 2-oxoglutarate dehydrogenase E1 component: CTLINITIAL_01640; dihydrolipoyl dehydrogenase: CTLINITIAL_04270; 2-oxoglutarate dehydrogenase E2 component (dihydrolipoamide succinyltransferase): CTLINITIAL_01645, CTLINITIAL_03415.
* Uroporphyrinogen I <=> Coproporphyrinogen I. Uroporphyrinogen I <=> Coproporphyrinogen I + 4 CO2 (R04972, EC 4.1.1.37). Catalysed by uroporphyrinogen decarboxylase: CTLINITIAL_00620.
* Coproporphyrinogen III <=> Coproporphyrin III. Coproporphyrinogen III + 3 Oxygen <=> Coproporphyrin III + 3 Hydrogen peroxide (R04178, EC 1.3.3.15). Catalysed by protoporphyrinogen/coproporphyrinogen III oxidase: CTLINITIAL_00610.
* 3-Phospho-D-glycerate <=> 3-Phospho-D-glyceroyl phosphate. ATP + 3-Phospho-D-glycerate <=> ADP + 3-Phospho-D-glyceroyl phosphate (R01512, EC 2.7.2.3). Catalysed by phosphoglycerate kinase: pgk (CTLINITIAL_00330).
* 2-Phospho-D-glycerate <=> Phosphoenolpyruvate. 2-Phospho-D-glycerate <=> Phosphoenolpyruvate + H2O (R00658, EC 4.2.1.11). Catalysed by enolase 1/2/3: CTLINITIAL_04430.
* 2-Phospho-D-glycerate <=> 3-Phospho-D-glycerate (R01518, EC 5.4.2.11). Catalysed by 2,3-bisphosphoglycerate-dependent phosphoglycerate mutase: CTLINITIAL_00485.
* CDP-diacylglycerol <=> Phosphatidylserine. CDP-diacylglycerol + L-Serine <=> CMP + Phosphatidylserine (R01800, EC 2.7.8.8). Catalysed by CDP-diacylglycerol---serine O-phosphatidyltransferase: CTLINITIAL_01065.
* Phosphatidylserine <=> Phosphatidylethanolamine. Phosphatidylserine <=> Phosphatidylethanolamine + CO2 (R02055, EC 4.1.1.65). Catalysed by phosphatidylserine decarboxylase: CTLINITIAL_00360.
* Phosphatidate <=> CDP-diacylglycerol. CTP + Phosphatidate <=> Diphosphate + CDP-diacylglycerol (R01799, EC 2.7.7.41). Catalysed by phosphatidate cytidylyltransferase: CTLINITIAL_03705.
* Phosphatidate <=> 1-Acyl-sn-glycerol 3-phosphate. Phosphatidate + CoA <=> 1-Acyl-sn-glycerol 3-phosphate + Acyl-CoA (R02241, EC 2.3.1.51). Catalysed by 1-acyl-sn-glycerol-3-phosphate acyltransferase: CTLINITIAL_00775, CTLINITIAL_03715.
* ADP <=> ATP. ATP + NDP <=> ADP + Nucleoside triphosphate (R00331, EC 2.7.4.6). Catalysed by nucleoside-diphosphate kinase: ndk (CTLINITIAL_03975).
* sn-Glycerol 3-phosphate <=> Glycerone phosphate. sn-Glycerol 3-phosphate + NAD+ <=> Glycerone phosphate + NADH + H+ (R00842, EC 1.1.1.94). Catalysed by glycerol-3-phosphate dehydrogenase (NAD(P)+): CTLINITIAL_00440.
* sn-Glycerol 3-phosphate <=> Glycerone phosphate. sn-Glycerol 3-phosphate + NADP+ <=> Glycerone phosphate + NADPH + H+ (R00844, EC 1.1.1.94). Catalysed by glycerol-3-phosphate dehydrogenase (NAD(P)+): CTLINITIAL_00440.
* D-Ribulose 5-phosphate <=> D-Xylulose 5-phosphate (R01529, EC 5.1.3.1). Catalysed by ribulose-phosphate 3-epimerase: CTLINITIAL_01980.
* 2-Polyprenyl-6-methoxy-1,4-benzoquinone <=> 2-Polyprenyl-3-methyl-6-methoxy-1,4-benzoquinone. 2-Polyprenyl-6-methoxy-1,4-benzoquinone + S-Adenosyl-L-methionine <=> 2-Polyprenyl-3-methyl-6-methoxy-1,4-benzoquinone + S-Adenosyl-L-homocysteine (R08774). Catalysed by demethylmenaquinone methyltransferase / 2-methoxy-6-polyprenyl-1,4-benzoquinol methylase: CTLINITIAL_03570.
* D-Fructose 6-phosphate <=> D-Fructose 1,6-bisphosphate. ATP + D-Fructose 6-phosphate <=> ADP + D-Fructose 1,6-bisphosphate (R00756, EC 2.7.1.11). Catalysed by 6-phosphofructokinase 1: CTLINITIAL_02400.
* D-Fructose 1,6-bisphosphate <=> Glycerone phosphate + D-Glyceraldehyde 3-phosphate (R01068, EC 4.1.2.13). Catalysed by fructose-bisphosphate aldolase, class I: CTLINITIAL_02450.
* D-Glyceraldehyde 3-phosphate <=> Glycerone phosphate (R01015, EC 5.3.1.1). Catalysed by triosephosphate isomerase (TIM): CTLINITIAL_03030.
* D-Glyceraldehyde 3-phosphate <=> 3-Phospho-D-glyceroyl phosphate. D-Glyceraldehyde 3-phosphate + Orthophosphate + NAD+ <=> 3-Phospho-D-glyceroyl phosphate + NADH + H+ (R01061, EC 1.2.1.12). Catalysed by glyceraldehyde 3-phosphate dehydrogenase (phosphorylating): CTLINITIAL_04000.
* D-Glyceraldehyde 3-phosphate + D-Fructose 6-phosphate <=> D-Erythrose 4-phosphate + D-Xylulose 5-phosphate. D-Fructose 6-phosphate + D-Glyceraldehyde 3-phosphate <=> D-Erythrose 4-phosphate + D-Xylulose 5-phosphate (R01067, EC 2.2.1.1). Catalysed by transketolase: CTLINITIAL_00640.
* D-Glyceraldehyde 3-phosphate + Sedoheptulose 7-phosphate <=> D-Xylulose 5-phosphate + D-Ribose 5-phosphate. Sedoheptulose 7-phosphate + D-Glyceraldehyde 3-phosphate <=> D-Ribose 5-phosphate + D-Xylulose 5-phosphate (R01641, EC 2.2.1.1). Catalysed by transketolase: CTLINITIAL_00640.
* D-Ribose 5-phosphate <=> D-Ribulose 5-phosphate (R01056, EC 5.3.1.6). Catalysed by ribose 5-phosphate isomerase A: CTLINITIAL_02440.
* D-Glyceraldehyde 3-phosphate + Sedoheptulose 7-phosphate <=> D-Erythrose 4-phosphate + D-Fructose 6-phosphate. Sedoheptulose 7-phosphate + D-Glyceraldehyde 3-phosphate <=> D-Erythrose 4-phosphate + D-Fructose 6-phosphate (R08575, EC 2.2.1.2). Catalysed by transaldolase: CTLINITIAL_02945.
* D-Fructose 6-phosphate <=> D-Fructose 1,6-bisphosphate. Diphosphate + D-Fructose 6-phosphate <=> Orthophosphate + D-Fructose 1,6-bisphosphate (R00764, EC 2.7.1.90). Catalysed by diphosphate-dependent phosphofructokinase: CTLINITIAL_02410.
* 2-Oxoadipate <=> Glutaryl-CoA. 2-Oxoadipate + CoA + NAD+ <=> Glutaryl-CoA + CO2 + NADH + H+ (R01933, EC 1.2.1.-). Catalysed by dihydrolipoyl dehydrogenase: CTLINITIAL_04270; 2-oxoglutarate dehydrogenase E2 component (dihydrolipoamide succinyltransferase): CTLINITIAL_01645, CTLINITIAL_03415.
* Indole <=> L-Tryptophan. L-Serine + Indole <=> L-Tryptophan + H2O (R00674, EC 4.2.1.20). Catalysed by tryptophan synthase alpha chain: CTLINITIAL_02235; tryptophan synthase beta chain: CTLINITIAL_02230.
* alpha-D-Glucose 6-phosphate <=> beta-D-Glucose 6-phosphate (R02739, EC 5.3.1.9). Catalysed by glucose-6-phosphate isomerase: pgi (CTLINITIAL_03305).
* beta-D-Glucose 6-phosphate <=> D-Glucono-1,5-lactone 6-phosphate. beta-D-Glucose 6-phosphate + NADP+ <=> D-Glucono-1,5-lactone 6-phosphate + NADPH + H+ (R02736, EC 1.1.1.363, 1.1.1.49). Catalysed by glucose-6-phosphate 1-dehydrogenase: CTLINITIAL_02300.
* D-Glucono-1,5-lactone 6-phosphate <=> 6-Phospho-D-gluconate. D-Glucono-1,5-lactone 6-phosphate + H2O <=> 6-Phospho-D-gluconate (R02035, EC 3.1.1.31). Catalysed by 6-phosphogluconolactonase: CTLINITIAL_02305.
* 6-Phospho-D-gluconate <=> D-Ribulose 5-phosphate. 6-Phospho-D-gluconate + NADP+ <=> D-Ribulose 5-phosphate + CO2 + NADPH + H+ (R01528, EC 1.1.1.44). Catalysed by 6-phosphogluconate dehydrogenase: CTLINITIAL_01685.
* 6-Phospho-D-gluconate <=> D-Ribulose 5-phosphate. 6-Phospho-D-gluconate + NAD+ <=> D-Ribulose 5-phosphate + CO2 + NADH + H+ (R10221, EC 1.1.1.343). Catalysed by 6-phosphogluconate dehydrogenase: CTLINITIAL_01685.
* beta-D-Glucose 6-phosphate <=> D-Glucono-1,5-lactone 6-phosphate. beta-D-Glucose 6-phosphate + NAD+ <=> D-Glucono-1,5-lactone 6-phosphate + NADH + H+ (R10907, EC 1.1.1.363). Catalysed by glucose-6-phosphate 1-dehydrogenase: CTLINITIAL_02300.
* alpha-D-Glucose 6-phosphate <=> beta-D-Fructose 6-phosphate (R02740, EC 5.3.1.9). Catalysed by glucose-6-phosphate isomerase: pgi.
* alpha-D-Glucose 6-phosphate <=> D-Fructose 6-phosphate (R13199, EC 5.3.1.9). Catalysed by glucose-6-phosphate isomerase: pgi.
* D-Glucose 6-phosphate <=> D-Fructose 6-phosphate (R00771, EC 5.3.1.9). Catalysed by glucose-6-phosphate isomerase: pgi.
* Starch <=> D-Glucose 1-phosphate. Starch + Orthophosphate <=> Amylose + D-Glucose 1-phosphate (R02111, EC 2.4.1.1). Catalysed by glycogen phosphorylase: CTLINITIAL_02620; 4-alpha-glucanotransferase: CTLINITIAL_01805.
* Succinate <=> Succinyl-CoA. ATP + Succinate + CoA <=> ADP + Orthophosphate + Succinyl-CoA (R00405, EC 6.2.1.5). Catalysed by succinyl-CoA synthetase alpha subunit: CTLINITIAL_01045; succinyl-CoA synthetase beta subunit: sucC (CTLINITIAL_01040).
* Succinate <=> Fumarate. Quinone + Succinate <=> Hydroquinone + Fumarate (R02164, EC 1.3.5.1). Catalysed by succinate dehydrogenase flavoprotein subunit: CTLINITIAL_04455; succinate dehydrogenase iron-sulfur subunit: sdhB (CTLINITIAL_04450).
* Fe-coproporphyrin III <=> Coproporphyrin III. Fe-coproporphyrin III + 2 H+ <=> Coproporphyrin III + Fe2+ (R11329, EC 4.99.1.9). Catalysed by protoporphyrin/coproporphyrin ferrochelatase: CTLINITIAL_03890.
* Aminofructose 6-phosphate <=> Iminoerythrose 4-phosphate. Aminofructose 6-phosphate + D-Ribose 5-phosphate <=> Iminoerythrose 4-phosphate + Sedoheptulose 7-phosphate (R06590, EC 2.2.1.1). Catalysed by transketolase: CTLINITIAL_00640.
* AMP <=> ADP. ATP + AMP <=> 2 ADP (R00127, EC 2.7.4.3). Catalysed by adenylate kinase: CTLINITIAL_02020.
* Xanthosine 5'-phosphate <=> Xanthosine. Xanthosine 5'-phosphate + H2O <=> Xanthosine + Orthophosphate (R02719, EC 3.1.3.5). Catalysed by 5'/3'-nucleotidase: CTLINITIAL_02465.
* L-Leucine <=> 4-Methyl-2-oxopentanoate. L-Leucine + H2O + NAD+ <=> 4-Methyl-2-oxopentanoate + Ammonia + NADH + H+ (R01088, EC 1.4.1.9). Catalysed by leucine dehydrogenase: CTLINITIAL_00765.
* Apo-[acyl-carrier protein] <=> Acyl-carrier protein. CoA + Apo-[acyl-carrier protein] <=> Adenosine 3',5'-bisphosphate + Acyl-carrier protein (R01625, EC 2.7.8.7). Catalysed by holo-[acyl-carrier protein] synthase: CTLINITIAL_01870.
* 2-Octaprenyl-6-methoxy-1,4-benzoquinone <=> 2-Octaprenyl-3-methyl-6-methoxy-1,4-benzoquinone. 2-Octaprenyl-6-methoxy-1,4-benzoquinone + S-Adenosyl-L-methionine <=> 2-Octaprenyl-3-methyl-6-methoxy-1,4-benzoquinone + S-Adenosyl-L-homocysteine (R04990). Catalysed by demethylmenaquinone methyltransferase / 2-methoxy-6-polyprenyl-1,4-benzoquinol methylase: CTLINITIAL_03570.
* (S)-3-Methyl-2-oxopentanoic acid + Enzyme N6-(lipoyl)lysine <=> [Dihydrolipoyllysine-residue (2-methylpropanoyl)transferase] S-(2-methylbutanoyl)dihydrolipoyllysine + CO2 (R04225, EC 1.2.4.4). Catalysed by 2-oxoisovalerate dehydrogenase E1 component: CTLINITIAL_03100.
* Enzyme N6-(dihydrolipoyl)lysine + NAD+ <=> Enzyme N6-(lipoyl)lysine + NADH + H+ (R07618, EC 1.8.1.4). Catalysed by dihydrolipoyl dehydrogenase: CTLINITIAL_04270.

## Other genes on the map
* CTLINITIAL_00970: glycerol-3-phosphate acyltransferase [K03621; EC 2.3.1.274]

## Modules complete in this genome
* Shikimate pathway, phosphoenolpyruvate + erythrose-4P => chorismate (M00022)
* Heme biosynthesis, plants and bacteria, glutamate => heme (M00121)

## Related pathways
* Glycolysis / Gluconeogenesis; Citrate cycle (TCA cycle); Pentose phosphate pathway; Ubiquinone and other terpenoid-quinone biosynthesis; Purine metabolism; Alanine, aspartate and glutamate metabolism; Glycine, serine and threonine metabolism; Monobactam biosynthesis; Cysteine and methionine metabolism; Valine, leucine and isoleucine degradation; Valine, leucine and isoleucine biosynthesis; Lysine biosynthesis; Phenylalanine, tyrosine and tryptophan biosynthesis; Starch and sucrose metabolism; Glycerophospholipid metabolism; Glyoxylate and dicarboxylate metabolism; Riboflavin metabolism; Pantothenate and CoA biosynthesis; Porphyrin metabolism; Terpenoid backbone biosynthesis
